One subsystem of Lactobacillus curvatus strain MRS6 (Tjmoutinho/Lactobacillus), a genome-scale metabolic model of Latilactobacillus curvatus: 3 reactions and 2 genes.
The model file names no subsystems; reactions are grouped by the subsystem or pathway that their identifiers have in BiGG, VMH, KEGG or MetaCyc, so a group may be only a fragment of its pathway.

1. 1D-myo-Inositol 1-phosphate phosphohydrolase, EC 3.1.3.25
   H2O + Inositol 1-phosphate -> Phosphate + L-Inositol  (cytosol)
   Genes: 28038__SBML_DOT1SBML_DOT__peg_._1278

2. ATP:1D-myo-inositol-1,3,4,6-tetrakisphosphate 5-phosphotransferase, EC 2.7.1.140
   ATP + Inositol 1,3,4,6-tetrakisphosphate <-> ADP + Inositol 1,3,4,5,6-pentakisphosphate  (cytosol)
   Genes: 28038__SBML_DOT1SBML_DOT__peg_._1948

3. 1D-myo-Inositol 4-phosphate phosphohydrolase, EC 3.1.3.25
   H2O + Inositol 4-phosphate -> Phosphate + L-Inositol  (cytosol)
   Genes: 28038__SBML_DOT1SBML_DOT__peg_._1278

Subsystem: Inositol phosphate metabolism